guanosine deoxyribonucleotides de novo biosynthesis II in an organism or community that the file does not name
Subsystem of output_pathwaytools_HS (PaulineGHG/aucomana), a genome-scale metabolic model of an organism or community that the file does not name. It holds 4 reactions and 7 genes.

- GDP + a reduced thioredoxin => dGDP + an oxidized thioredoxin + H2O in the cytosol. ribonucleoside-diphosphate reductase, encoded by (EcHS_A2811) or (EcHS_A2374) or (EcHS_A2812) or (EcHS_A2375) or (EcHS_A2929).
- dGDP + ATP => dGTP + ADP in the cytosol. nucleoside diphosphate kinase, encoded by EcHS_A2669.
- formate + GTP + H+ => dGTP + CO2 + H2O in the cytosol. anaerobic ribonucleoside-triphosphate reductase, encoded by EcHS_A4492.
- GDP + a reduced NrdH glutaredoxin-like protein => dGDP + an oxidized NrdH glutaredoxin-like protein + H2O in the cytosol. ribonucleoside-diphosphate reductase, encoded by (EcHS_A2811) or (EcHS_A2374) or (EcHS_A2812) or (EcHS_A2375) or (EcHS_A2929).